One subsystem of Lactobacillus mixtipabuli strain IWT30 (Tjmoutinho/Lactobacillus), a genome-scale metabolic model of Secundilactobacillus mixtipabuli: 7 reactions and 8 genes.
The model file names no subsystems; reactions are grouped by the subsystem or pathway that their identifiers have in BiGG, VMH, KEGG or MetaCyc, so a group may be only a fragment of its pathway.

1. ATP:thiamine diphosphotransferase, EC 2.7.6.2
   ATP + Thiamin <-> AMP + TPP + H+  (cytosol)
   Genes: 1435342_._4_._peg_._1678

2. ATP:thiamin-phosphate phosphotransferase, EC 2.7.4.16
   ATP + H+ + Thiamine phosphate <-> ADP + TPP  (cytosol)
   Genes: 1435342_._4_._peg_._1634

3. Thiamin hydrolase, EC 3.5.99.2
   H2O + Thiamin -> H+ + Toxopyrimidine + 4-Methyl-5--2-hydroxyethyl-thiazole  (cytosol)
   Genes: 1435342_._4_._peg_._746 or 1435342_._4_._peg_._2232

4. ATP:4-amino-5-hydroxymethyl-2-methylpyrimidine 5-phosphotransferase, EC 2.7.1.49
   ATP + Toxopyrimidine <-> ADP + H+ + 4-Amino-5-phosphomethyl-2-methylpyrimidine  (cytosol)
   Genes: 1435342_._4_._peg_._193

5. ATP:4-amino-2-methyl-5-phosphomethylpyrimidine phosphotransferase, EC 2.7.4.7
   ATP + H+ + 4-Amino-5-phosphomethyl-2-methylpyrimidine <-> ADP + 4-Amino-2-methyl-5-diphosphomethylpyrimidine  (cytosol)
   Genes: 1435342_._4_._peg_._193

6. 2-methyl-4-amino-5-hydroxymethylpyrimidine-diphosphate:4-methyl-5-(2-phosphoethyl)-thiazole 2-methyl-4-aminopyridine-5-methenyltransferase, EC 2.5.1.3
   4-Methyl-5--2-phosphoethyl-thiazole + 4-Amino-2-methyl-5-diphosphomethylpyrimidine <-> PPi + Thiamine phosphate  (cytosol)
   Genes: 1435342_._4_._peg_._1537 or 1435342_._4_._peg_._192

7. ATP:4-methyl-5-(2-hydroxyethyl)-thiazole 2-phosphotransferase, EC 2.7.1.50
   ATP + 4-Methyl-5--2-hydroxyethyl-thiazole <-> ADP + H+ + 4-Methyl-5--2-phosphoethyl-thiazole  (cytosol)
   Genes: 1435342_._4_._peg_._194

Subsystem: Thiamine metabolism